Cardiolipin Biosynthesis CL(20:2(11Z,14Z)/14:0/18:2(9Z,12Z)/18:4(6Z,9Z,12Z,15Z)) (SMP0671534)

Organism: Rattus norvegicus
Category: Metabolite Pathway / Metabolic
Propagated by homology from SMP0228908

Summary:
Cardiolipin (CL) is an important component of the inner mitochondrial membrane where it constitutes about 20% of the total lipid composition. It is essential for the optimal function of numerous enzymes that are involved in mitochondrial energy metabolism (Wikipedia). Cardiolipin biosynthesis occurs mainly in the mitochondria, but there also exists an alternative synthesis route for CDP-diacylglycerol that takes place in the endoplasmic reticulum. This second route may supplement this pathway. All membrane-localized enzymes are coloured dark green in the image. First, dihydroxyacetone phosphate (or glycerone phosphate) from glycolysis is used by the cytosolic enzyme glycerol-3-phosphate dehydrogenase [NAD(+)] to synthesize sn-glycerol 3-phosphate. Second, the mitochondrial outer membrane enzyme glycerol-3-phosphate acyltransferase esterifies an acyl-group to the sn-1 position of sn-glycerol 3-phosphate to form 1-acyl-sn-glycerol 3-phosphate (lysophosphatidic acid or LPA). Third, the enzyme 1-acyl-sn-glycerol-3-phosphate acyltransferase converts LPA into phosphatidic acid (PA or 1,2-diacyl-sn-glycerol 3-phosphate) by esterifying an acyl-group to the sn-2 position of the glycerol backbone. PA is then transferred to the inner mitochondrial membrane to continue cardiolipin synthesis. Fourth, magnesium-dependent phosphatidate cytidylyltransferase catalyzes the conversion of PA into CDP-diacylglycerol. Fifth, CDP-diacylglycerol--glycerol-3-phosphate 3-phosphatidyltransferase synthesizes phosphatidylglycerophosphate (PGP). Sixth, phosphatidylglycerophosphatase and protein-tyrosine phosphatase dephosphorylates PGP to form phosphatidylglycerol (PG). Last, cardiolipin synthase catalyzes the synthesis of cardiolipin by transferring a phosphatidyl group from a second CDP-diacylglycerol to PG. It requires a divalent metal cation cofactor.

References:
PMID 15057822, PMID 22673903, PMID 15489334, PMID 15632090